Model Exported from COBRA Toolbox (emilpaulitz/PCM): Purine metabolism
Organism: Arabidopsis thaliana
32 reactions and 44 genes.

1. 1-(5'-phosphoribosyl)-5-amino-4-(N-succinocarboxamide)-imidazole AMP-lyase, EC 4.3.2.2
   (2S)-2-[5-amino-1-(5-O-phosphonato-beta-D-ribosyl)imidazole-4-carboxamido]succinate => Fumarate + 5-amino-1-(5-phospho-D-ribosyl)imidazole-4-carboxamide  (chloroplast)
   Rhea 23920, 23921; KEGG R04559; MetaNetX MNXR189171

2. formate:N1-(5-phospho-beta-D-ribosyl)glycinamide ligase (ADP-forming), EC 6.3.1.21
   Adenosine 5-triphosphate + Formate + 5-phosphoribosylglycineamide => Adenosine 5-diphosphate + Orthophosphate + H+, proton + 5-phosphoribosyl-formylglycinamide  (chloroplast)
   Genes: GRMZM2G155626_T01.CDS
   Rhea 24829, 24830; KEGG R06974; MetaNetX MNXR166374
   Note: Evidence and GPR from Uniprot or BRENDA

3. ATP:AMP phosphotransferase, EC 2.7.4.3
   Adenosine 5-triphosphate + Adenosine 5-monophosphate <=> 2 Adenosine 5-diphosphate  (chloroplast)
   Rhea 12973, 12974; KEGG R00127; MetaNetX MNXR95450

4. ATP:IDP phosphotransferase, EC 2.7.4.6
   Adenosine 5-triphosphate + H+, proton + IDP <=> Adenosine 5-diphosphate + ITP  (chloroplast)
   Genes: GH714_023802 or lcl_JAAGAX010000005.1_prot_KAF2313454.1_2353 or lcl_JAAGAX010000014.1_prot_KAF2293220.1_352
   Rhea 30347, 30348; KEGG R00722; MetaNetX MNXR189751

5. ATP:GMP phosphotransferase, EC 2.7.4.8
   Adenosine 5-triphosphate + GMP <=> Adenosine 5-diphosphate + Guanosine diphosphate + 2 H+, proton  (chloroplast)
   Genes: AT3G06200 [At3g06200]
   Rhea 20780, 20781; KEGG R00332; MetaNetX MNXR188119
   Note: Imported from aragem model, gpr from Uniprot

6. 2'-deoxyadenosine 5'-diphosphate:oxidized-thioredoxin 2'-oxidoreductase, EC 1.17.4.1
   Adenosine 5-diphosphate + Thioredoxin => H2O, water + dADP + Thioredoxin disulfide  (chloroplast)
   KEGG R02017; MetaNetX MNXR146315
   Note: Evidence and GPR from Uniprot or BRENDA

7. 5-phosphoribosylamine:diphosphate phospho-alpha-D-ribosyltransferase (glutamate-amidating), EC 2.4.2.14
   Diphosphate, Pyrophosphate + Glutamate + 5-phospho-beta-D-ribosylaminium <=> H2O, water + Glutamine + 5-Phosphoribosyl 1-pyrophosphate  (chloroplast)
   Rhea 14905, 14906; KEGG R01072; MetaNetX MNXR188137

8. IMP 1,2-hydrolase (decyclizing), EC 3.5.4.10
   H2O, water + Inosine 5-Monophosphate <=> 5-Formamidoimidazole-4-carboxamide ribotide  (chloroplast)
   Rhea 18445, 18446; KEGG R01127; MetaNetX MNXR188247

9. ATP pyrophosphohydrolase, EC 3.1.4.1, 3.6.1.8, 3.6.1.9
   H2O, water + Adenosine 5-triphosphate => Diphosphate, Pyrophosphate + Adenosine 5-monophosphate + H+, proton  (chloroplast)
   Rhea 14245, 14246; KEGG R00087; MetaNetX MNXR145807

10. AMP:diphosphate phospho-D-ribosyltransferase, EC 2.4.2.7
   Diphosphate, Pyrophosphate + Adenosine 5-monophosphate <=> 5-Phosphoribosyl 1-pyrophosphate + Adenine  (chloroplast)
   Genes: APT1 [At1g27450]
   Rhea 16609, 16610; KEGG R00190; MetaNetX MNXR190607

11. adenosine 5'-monophosphate phosphohydrolase, EC 3.1.3.5
   H2O, water + Adenosine 5-monophosphate => Orthophosphate + Adenosine  (chloroplast)
   Genes: GRMZM2G044819_T01.CDS or GRMZM2G044819_T02.CDS or GRMZM2G044819_T03.CDS
   Rhea 29375, 29376; KEGG R00183; MetaNetX MNXR188533
   Note: Evidence and GPR from Uniprot or BRENDA

12. ATP:adenosine 5'-phosphotransferase, EC 2.7.1.20
   Adenosine 5-triphosphate + Adenosine => Adenosine 5-diphosphate + Adenosine 5-monophosphate + H+, proton  (chloroplast)
   Genes: GRMZM2G144245_T01.CDS or GRMZM2G051842_T01.CDS or GRMZM2G171400_T01.CDS or GRMZM2G473104_T01.CDS or GRMZM2G072091_T01.CDS or GRMZM2G121128_T01.CDS or GRMZM2G051842_T02.CDS
   Rhea 20824, 20825; KEGG R00185; MetaNetX MNXR190585
   Note: Evidence and GPR from Uniprot or BRENDA

13. AMP aminohydrolase, EC 3.5.4.17, 3.5.4.6
   H2O, water + Adenosine 5-monophosphate + H+, proton => Ammonia + Inosine 5-Monophosphate  (chloroplast)
   Genes: Potri.006G102000 or Potri.016G119300 or Potri.010G034800
   Rhea 14777, 14778; KEGG R00181; MetaNetX MNXR190279
   Note: Evidence and GPR from Uniprot or BRENDA

14. IMP_L-Aspartate ligase, EC 6.3.4.4
   Guanosine triphosphate + Aspartate + Inosine 5-Monophosphate => Orthophosphate + Guanosine diphosphate + 2 H+, proton + adenylo-succinate  (chloroplast)
   Genes: GH714_032601
   Rhea 15753, 15754; KEGG R01135; MetaNetX MNXR192666

15. 1-(5-phospho-D-ribosyl)-5-amino-4-imidazolecarboxylate carboxy-lyase, EC 4.1.1.21
   H+, proton + 5-amino-1-(5-phosphonato-D-ribosyl)imidazolium-4-carboxylate <=> CO2, carbon dioxide + 5-Aminoimidazole ribonucleotide  (chloroplast)
   Rhea 10792, 10793; KEGG R04209; MetaNetX MNXR108735

16. ATP:adenylylsulfate 3'-phosphotransferase, EC 2.7.1.25
   Adenosine 5-triphosphate + 3 H+, proton + Adenosine 5-phosphosulfate => Adenosine 5-diphosphate + 3'-Phosphoadenylyl sulfate  (chloroplast)
   Genes: APK [At2g14750] or APK4 [At5g67520] or AKN2 [At4g39940]
   Rhea 24152, 24153; KEGG R00509; MetaNetX MNXR190488
   Note: Imported from aragem model, gpr from Uniprot

17. ATP:dGDP phosphotransferase, EC 2.7.4.6
   Adenosine 5-triphosphate + H+, proton + dGDP => Adenosine 5-diphosphate + dGTP  (chloroplast)
   Genes: NDPK3 [At4g11010] or NDPK2 [At5g63310] or AT4G23900 [At4g23900]
   Rhea 27690, 27691; KEGG R01857; MetaNetX MNXR96118

18. D-Ribose 1,5-phosphomutase, EC 5.4.2.2
   alpha-D-Ribose 1-phosphate <=> 2 H+, proton + D-Ribose 5-phosphate  (chloroplast)
   Genes: PGM [At5g51820]
   Rhea 18793, 18794; KEGG R01057; MetaNetX MNXR189820

19. 2'-deoxyguanosine 5'-diphosphate:oxidized-thioredoxin 2'-oxidoreductase, EC 1.17.4.1
   Guanosine diphosphate + 3 H+, proton + Thioredoxin => H2O, water + dGDP + Thioredoxin disulfide  (chloroplast)
   KEGG R02019; MetaNetX MNXR146321
   Note: Evidence and GPR from Uniprot or BRENDA

20. GTP phosphohydrolase, EC 3.6.1.5, 3.6.5.1, 3.6.5.2, 3.6.5.3
   H2O, water + Guanosine triphosphate => Orthophosphate + Guanosine diphosphate + H+, proton  (chloroplast)
   Genes: OtCpg00250
   Rhea 19669, 19670; KEGG R00335; MetaNetX MNXR188537
   Note: Imported from aragem model, gpr from Uniprot

21. guanosine-3',5'-bis(diphosphate) 3'-diphosphohydrolase, EC 3.1.7.2
   H2O, water + Guanosine 3',5'-bis(diphosphate) <=> Diphosphate, Pyrophosphate + Guanosine diphosphate + H+, proton  (chloroplast)
   Genes: GRMZM2G086714_T01.CDS or GRMZM2G106931_T01.CDS
   Rhea 14253, 14254; KEGG R00336; MetaNetX MNXR188692
   Note: Evidence and GPR from Uniprot or BRENDA

22. IMP:NAD+ oxidoreductase, EC 1.1.1.205
   H2O, water + Nicotinamide adenine dinucleotide + H+, proton + Inosine 5-Monophosphate <=> Nicotinamide adenine dinucleotide - reduced + Xanthosine 5'-phosphate  (chloroplast)
   Genes: GRMZM2G035042_T01.CDS
   Rhea 11708, 11709; KEGG R01130; MetaNetX MNXR188253
   Note: Evidence and GPR from Uniprot or BRENDA

23. xanthosine-5'-phosphate:L-glutamine amido-ligase (AMP-forming), EC 6.3.5.2
   H2O, water + Adenosine 5-triphosphate + Glutamine + Xanthosine 5'-phosphate => Diphosphate, Pyrophosphate + Adenosine 5-monophosphate + Glutamate + 2 H+, proton + GMP  (chloroplast)
   Genes: GRMZM2G029573_T02.CDS or GRMZM2G029573_T03.CDS or GRMZM2G029573_T04.CDS or GRMZM2G147450_T03.CDS or GRMZM2G147450_T01.CDS or GRMZM2G147450_T02.CDS or GRMZM2G029573_T01.CDS
   Rhea 11680, 11681; KEGG R01231; MetaNetX MNXR188149
   Note: Evidence and GPR from Uniprot or BRENDA

24. ATP:guanosine 5'-phosphotransferase, EC 2.7.1.73
   Adenosine 5-triphosphate + H+, proton + Guanosine => Adenosine 5-diphosphate + GMP  (chloroplast)
   Rhea 27710, 27711; KEGG R01228; MetaNetX MNXR188159
   Note: Evidence and GPR from Uniprot or BRENDA

25. guanosine 5'-monophosphate phosphohydrolase, EC 3.1.3.5
   H2O, water + GMP => Orthophosphate + 2 H+, proton + Guanosine  (chloroplast)
   Genes: GRMZM2G044819_T01.CDS or GRMZM2G044819_T02.CDS or GRMZM2G044819_T03.CDS
   Rhea 27714, 27715; KEGG R01227; MetaNetX MNXR188143
   Note: Evidence and GPR from Uniprot or BRENDA

26. xanthosine-5'-phosphate:ammonia ligase (AMP-forming), EC 6.3.5.2
   Adenosine 5-triphosphate + Ammonia + Xanthosine 5'-phosphate => Diphosphate, Pyrophosphate + Adenosine 5-monophosphate + 2 H+, proton + GMP  (chloroplast)
   Rhea 18301, 18302; KEGG R01230; MetaNetX MNXR188147
   Note: Evidence and GPR from Uniprot or BRENDA

27. ATP:GDP phosphotransferase, EC 2.7.4.6
   Adenosine 5-triphosphate + Guanosine diphosphate => Adenosine 5-diphosphate + Guanosine triphosphate  (chloroplast)
   Genes: GH714_023802 or lcl_JAAGAX010000005.1_prot_KAF2313454.1_2353 or lcl_JAAGAX010000014.1_prot_KAF2293220.1_352
   Rhea 27686, 27687; KEGG R00330; MetaNetX MNXR190718

28. ATP:GTP 3'-diphosphotransferase, EC 2.7.6.5
   Adenosine 5-triphosphate + Guanosine triphosphate => Adenosine 5-monophosphate + Guanosine 3'-diphosphate 5'-triphosphate  (chloroplast)
   Genes: RSH3 [At1g54130] or CRSH [At3g17470] or RSH2 [At3g14050] or RSH1 [At4g02260]
   Rhea 22088, 22089; KEGG R00429; MetaNetX MNXR188173
   Note: Imported from aragem model, gpr from Uniprot

29. ADP-ribose ribophosphohydrolase, EC 3.6.1.13, 3.6.1.21, 3.6.1.53
   H2O, water + ADP-ribose => Adenosine 5-monophosphate + 4 H+, proton + D-Ribose 5-phosphate  (chloroplast)
   Genes: NUDX23 [At2g42070] or NUDX14 [At4g11980]
   Rhea 10412, 10413; KEGG R01054; MetaNetX MNXR152012
   Note: Imported from aragem model, gpr from Uniprot

30. rxn01375, EC 3.6.1.21
   H2O, water + ADP-ribose => Adenosine 5-monophosphate + 2 H+, proton + alpha-D-Ribose 1-phosphate  (chloroplast)
   Genes: NUDX14 [At4g11980]
   KEGG R01885; MetaNetX MNXR132688
   Note: Imported from aragem model, gpr from Uniprot

31. N6-(1,2-dicarboxyethyl)AMP AMP-lyase (fumarate-forming), EC 4.3.2.2
   adenylo-succinate => Adenosine 5-monophosphate + Fumarate  (chloroplast)
   Rhea 16853, 16854; KEGG R01083; MetaNetX MNXR190613

32. ATP:dADP phosphotransferase, EC 2.7.4.6
   Adenosine 5-triphosphate + dADP => Adenosine 5-diphosphate + dATP  (chloroplast)
   Genes: GH714_023802 or lcl_JAAGAX010000005.1_prot_KAF2313454.1_2353 or lcl_JAAGAX010000014.1_prot_KAF2293220.1_352
   Rhea 27674, 27675; KEGG R01137; MetaNetX MNXR101940